Pathway: Metabolic pathways - Anaerocolumna cellulosilytica (part 5 of 6)
KEGG pathway acel01100
Organism: Anaerocolumna cellulosilytica (Prokaryotes > Bacteria > Clostridia > Anaerocolumna)
Derived from the reference map by orthology, which does not show that the pathway is active here.

Further reactions
- L-Methionine <=> L-Methionine S-oxide. L-Methionine + Thioredoxin disulfide + H2O <=> L-Methionine S-oxide + Thioredoxin (R02025, EC 1.8.4.14). Catalysed by L-methionine (R)-S-oxide reductase: acsn021_12250.
- Cob(I)yrinate a,c diamide <=> Adenosyl cobyrinate a,c diamide. Cob(I)yrinate a,c diamide + ATP <=> Adenosyl cobyrinate a,c diamide + Triphosphate (R05220, EC 2.5.1.17). Catalysed by cob(I)alamin adenosyltransferase: acsn021_39550.
- 1-(5'-Phosphoribosyl)-5-amino-4-imidazolecarboxamide <=> 5-Amino-4-imidazolecarboxyamide. 1-(5'-Phosphoribosyl)-5-amino-4-imidazolecarboxamide + Diphosphate <=> 5-Amino-4-imidazolecarboxyamide + 5-Phospho-alpha-D-ribose 1-diphosphate (R04378, EC 2.4.2.7). Catalysed by adenine phosphoribosyltransferase: apt.
- Hypoxanthine <=> Adenine. Adenine + H2O <=> Hypoxanthine + Ammonia (R01244, EC 3.5.4.2). Catalysed by adenine deaminase: ade (acsn021_40220).
- Hypoxanthine <=> Deoxyinosine. Deoxyinosine + Orthophosphate <=> Hypoxanthine + 2-Deoxy-D-ribose 1-phosphate (R02748, EC 2.4.2.1). Catalysed by purine-nucleoside phosphorylase: deoD.
- IMP <=> Hypoxanthine. IMP + Diphosphate <=> Hypoxanthine + 5-Phospho-alpha-D-ribose 1-diphosphate (R01132, EC 2.4.2.8). Catalysed by hypoxanthine phosphoribosyltransferase: hpt.
- Dimethylallyl diphosphate <=> tRNA containing 6-isopentenyladenosine. Dimethylallyl diphosphate + tRNA adenine <=> Diphosphate + tRNA containing 6-isopentenyladenosine (R01122, EC 2.5.1.75). Catalysed by tRNA dimethylallyltransferase: miaA (acsn021_26130).
- 3-Methyl-2-oxobutanoic acid <=> L-Valine. L-Valine + Pyruvate <=> 3-Methyl-2-oxobutanoic acid + L-Alanine (R01215, EC 2.6.1.66). Catalysed by alanine-synthesizing transaminase: acsn021_14450.
- 2-Oxobutanoate <=> Propanoyl-CoA. 2-Oxobutanoate + CoA <=> Propanoyl-CoA + Formate (R06987, EC 2.3.1.54). Catalysed by formate C-acetyltransferase: acsn021_32230.
- alpha-D-Glucose <=> D-Fructose (R00878, EC 5.3.1.5). Catalysed by xylose isomerase: xylA (acsn021_37940).
- D-Fructose <=> D-Fructose 6-phosphate. ATP + D-Fructose <=> ADP + D-Fructose 6-phosphate (R00760, EC 2.7.1.4). Catalysed by fructokinase: acsn021_43390.
- D-Fructose 1-phosphate <=> Glycerone phosphate. D-Fructose 1-phosphate <=> Glycerone phosphate + D-Glyceraldehyde (R02568, EC 4.1.2.13). Catalysed by fructose-bisphosphate aldolase, class II: acsn021_03290.
- D-Fructose 1-phosphate <=> D-Fructose 1,6-bisphosphate. ATP + D-Fructose 1-phosphate <=> ADP + D-Fructose 1,6-bisphosphate (R13203, EC 2.7.1.56). Catalysed by 1-phosphofructokinase: fruK (acsn021_19460).
- D-Fructose <=> D-Fructose 1-phosphate. Protein N(pi)-phospho-L-histidine + D-Fructose <=> Protein histidine + D-Fructose 1-phosphate (R03232, EC 2.7.1.202). Catalysed by fructose PTS system EIIBC or EIIC component: fruABC (acsn021_19470).
- alpha-D-Glucose <=> beta-D-Glucose (R01602, EC 5.1.3.3). Catalysed by aldose 1-epimerase: galM.
- beta-D-Glucose <=> beta-D-Glucose 6-phosphate. ATP + beta-D-Glucose <=> ADP + beta-D-Glucose 6-phosphate (R01600, EC 2.7.1.2). Catalysed by glucokinase: glcK.
- alpha-D-Glucose <=> Dextrin. Dextrin + H2O <=> D-Glucose + Dextrin (R01791, EC 3.2.1.10). Catalysed by oligo-1,6-glucosidase: acsn021_13830.
- alpha-D-Glucose 6-phosphate <=> alpha-D-Glucose. Protein N(pi)-phospho-L-histidine + D-Glucose <=> Protein histidine + alpha-D-Glucose 6-phosphate (R02738, EC 2.7.1.199). Catalysed by sugar PTS system EIIA component: acsn021_04820, acsn021_14430.
- CTP <=> CMP. CTP + H2O <=> CMP + Diphosphate (R00515, EC 3.6.1.9, 3.6.1.-). Catalysed by nucleoside triphosphate diphosphatase: acsn021_02070; nucleoside triphosphate pyrophosphatase: maf (acsn021_32160).
- CMP <=> Cytidine. CMP + H2O <=> Cytidine + Orthophosphate (R00511, EC 3.1.3.5). Catalysed by 5'-nucleotidase: acsn021_11280; 5'-nucleotidase / UDP-sugar diphosphatase: acsn021_34180.
- Cytidine <=> Uridine. Cytidine + H2O <=> Uridine + Ammonia (R01878, EC 3.5.4.5). Catalysed by cytidine deaminase: cdd (acsn021_08950).
- Cytidine <=> Cytosine. Cytidine + Orthophosphate <=> Cytosine + alpha-D-Ribose 1-phosphate (R02296, EC 2.4.2.2). Catalysed by pyrimidine-nucleoside phosphorylase: pdp.
- CMP <=> Cytidine. ATP + Cytidine <=> ADP + CMP (R00513, EC 2.7.1.48). Catalysed by uridine kinase: acsn021_09200, udk (acsn021_18340).
- CMP <=> Cytidine. UTP + Cytidine <=> UDP + CMP (R00516). Catalysed by uridine kinase: acsn021_09200, udk.
- CMP <=> Cytidine. GTP + Cytidine <=> GDP + CMP (R00517, EC 2.7.1.48). Catalysed by uridine kinase: acsn021_09200, udk.
- CMP <=> Cytidine. dATP + Cytidine <=> dADP + CMP (R01548). Catalysed by uridine kinase: acsn021_09200, udk.
- CMP <=> Cytidine. dGTP + Cytidine <=> dGDP + CMP (R02091). Catalysed by uridine kinase: acsn021_09200, udk.
- CMP <=> Cytidine. dCTP + Cytidine <=> dCDP + CMP (R02371). Catalysed by uridine kinase: acsn021_09200, udk.
- CMP <=> Cytidine. dUTP + Cytidine <=> dUDP + CMP (R02372). Catalysed by uridine kinase: acsn021_09200, udk.
- CDP <=> CMP. ATP + CMP <=> ADP + CDP (R00512, EC 2.7.4.25). Catalysed by CMP/dCMP kinase: acsn021_26840, acsn021_44140.
- dUMP <=> dCMP. dCMP + H2O <=> dUMP + Ammonia (R01663, EC 3.5.4.12). Catalysed by dCMP deaminase: acsn021_38230.
- dUTP <=> UTP. UTP + Formate <=> dUTP + CO2 + H2O (R11635, EC 1.1.98.6). Catalysed by ribonucleoside-triphosphate reductase (formate): nrdD_1, nrdD_2.
- CTP <=> dCTP. CTP + Formate <=> dCTP + CO2 + H2O (R11636, EC 1.1.98.6). Catalysed by ribonucleoside-triphosphate reductase (formate): nrdD_1, nrdD_2.
- Glutaconyl-1-CoA <=> Crotonoyl-CoA. Glutaconyl-1-CoA <=> Crotonoyl-CoA + CO2 (R03028, EC 1.3.8.6, 7.2.4.5). Catalysed by carboxybiotin decarboxylase: acsn021_26680, acsn021_39950.
- L-Serine <=> Dehydroalanine. L-Serine <=> Dehydroalanine + H2O (R00590, EC 4.3.1.17). Catalysed by L-serine dehydratase: acsn021_23060, acsn021_23070.
- L-Serine <=> 5,10-Methylenetetrahydromethanopterin. L-Serine + 5,6,7,8-Tetrahydromethanopterin <=> 5,10-Methylenetetrahydromethanopterin + Glycine + H2O (R09099, EC 2.1.2.1). Catalysed by glycine hydroxymethyltransferase: acsn021_12070.
- Chitin <=> N-Acetyl-D-glucosamine. Chitin + H2O <=> N-Acetyl-D-glucosamine + Chitin (R01206, EC 3.2.1.14). Catalysed by chitinase: acsn021_25590, acsn021_26310, acsn021_30650.
- Chitin <=> Chitobiose. Chitin + H2O <=> Chitobiose + Chitin (R02334, EC 3.2.1.14). Catalysed by chitinase: acsn021_25590, acsn021_26310, acsn021_30650.
- Chitobiose <=> N-Acetyl-D-glucosamine. Chitobiose + H2O <=> 2 N-Acetyl-D-glucosamine (R00022, EC 3.2.1.52). Catalysed by beta-N-acetylhexosaminidase: acsn021_17910, acsn021_38740; hexosaminidase: acsn021_26320.
- Chitobiose <=> N-Acetyl-alpha-D-glucosamine 1-phosphate. Chitobiose + Orthophosphate <=> N-Acetyl-D-glucosamine + N-Acetyl-alpha-D-glucosamine 1-phosphate (R09942, EC 2.4.1.280). Catalysed by N,N'-diacetylchitobiose phosphorylase: acsn021_37880.
- Hydroxyproline <=> L-1-Pyrroline-3-hydroxy-5-carboxylate. Hydroxyproline + NAD+ <=> L-1-Pyrroline-3-hydroxy-5-carboxylate + NADH + H+ (R03291, EC 1.5.1.2). Catalysed by pyrroline-5-carboxylate reductase: proC.
- Hydroxyproline <=> L-1-Pyrroline-3-hydroxy-5-carboxylate. Hydroxyproline + NADP+ <=> L-1-Pyrroline-3-hydroxy-5-carboxylate + NADPH + H+ (R03293, EC 1.5.1.2). Catalysed by pyrroline-5-carboxylate reductase: proC.
- alpha-D-Ribose 1-phosphate <=> D-Ribose 5-phosphate (R01057, EC 5.4.2.2, 5.4.2.7). Catalysed by phosphoglucomutase: acsn021_03330; phosphopentomutase: acsn021_42760.
- UMP <=> UTP. UTP + H2O <=> UMP + Diphosphate (R00662, EC 3.6.1.9, 3.6.1.-). Catalysed by nucleoside triphosphate diphosphatase: acsn021_02070; nucleoside triphosphate pyrophosphatase: maf.
- UMP <=> Uridine. UMP + H2O <=> Uridine + Orthophosphate (R00963, EC 3.1.3.5). Catalysed by 5'-nucleotidase: acsn021_11280; 5'-nucleotidase / UDP-sugar diphosphatase: acsn021_34180.
- UMP <=> Uracil. UMP + Diphosphate <=> Uracil + 5-Phospho-alpha-D-ribose 1-diphosphate (R00966, EC 2.4.2.9). Catalysed by uracil phosphoribosyltransferase: upp (acsn021_10710).
- UMP <=> Uridine. UTP + Uridine <=> UDP + UMP (R00967). Catalysed by uridine kinase: acsn021_09200, udk.
- UMP <=> Uridine. GTP + Uridine <=> GDP + UMP (R00968, EC 2.7.1.48). Catalysed by uridine kinase: acsn021_09200, udk.
- UMP <=> Uridine. ITP + Uridine <=> IDP + UMP (R00970). Catalysed by uridine kinase: acsn021_09200, udk.
- UMP <=> Uridine. dGTP + Uridine <=> dGDP + UMP (R01880). Catalysed by uridine kinase: acsn021_09200, udk.
- UMP <=> Uridine. dTTP + Uridine <=> dTDP + UMP (R02097). Catalysed by uridine kinase: acsn021_09200, udk.
- UMP <=> Uridine. dCTP + Uridine <=> dCDP + UMP (R02327). Catalysed by uridine kinase: acsn021_09200, udk.
- UMP <=> Uridine. dUTP + Uridine <=> dUDP + UMP (R02332). Catalysed by uridine kinase: acsn021_09200, udk.
- Thiamin diphosphate <=> Thiamin monophosphate. Thiamin diphosphate + H2O <=> Thiamin monophosphate + Orthophosphate (R00615, EC 3.6.1.-). Catalysed by ribosome biogenesis GTPase / thiamine phosphate phosphatase: rsgA, yloQ, acsn021_37480.
- Thiamin diphosphate <=> Thiamin triphosphate. Thiamin diphosphate + ADP <=> Thiamin triphosphate + AMP (R11319, EC 2.7.4.3). Catalysed by adenylate kinase: acsn021_03640.
- 1-Phosphatidyl-D-myo-inositol <=> Inositol 1-phosphate. 1-Phosphatidyl-D-myo-inositol + H2O <=> Inositol 1-phosphate + 1,2-Diacyl-sn-glycerol (R03332, EC 3.1.4.3). Catalysed by phospholipase C: acsn021_23660.
- Carboxynorspermidine <=> Norspermidine. Carboxynorspermidine <=> Norspermidine + CO2 (R09082, EC 4.1.1.96). Catalysed by carboxynorspermidine decarboxylase: acsn021_24980.
- meso-2,6-Diaminoheptanedioate <=> UDP-N-acetylmuramoyl-L-alanyl-gamma-D-glutamyl-meso-2,6-diaminopimelate. ATP + UDP-N-acetylmuramoyl-L-alanyl-D-glutamate + meso-2,6-Diaminoheptanedioate <=> ADP + Orthophosphate + UDP-N-acetylmuramoyl-L-alanyl-gamma-D-glutamyl-meso-2,6-diaminopimelate (R02788, EC 6.3.2.13). Catalysed by UDP-N-acetylmuramoyl-L-alanyl-D-glutamate--2,6-diaminopimelate ligase: murE1 (acsn021_28590).
- UDP-N-acetylmuramoyl-L-alanyl-gamma-D-glutamyl-meso-2,6-diaminopimelate <=> UDP-N-acetylmuramoyl-L-alanyl-D-glutamyl-6-carboxy-L-lysyl-D-alanyl-D-alanine. ATP + UDP-N-acetylmuramoyl-L-alanyl-gamma-D-glutamyl-meso-2,6-diaminopimelate + D-Alanyl-D-alanine <=> ADP + Orthophosphate + UDP-N-acetylmuramoyl-L-alanyl-D-glutamyl-6-carboxy-L-lysyl-D-alanyl-D-alanine (R04617, EC 6.3.2.10). Catalysed by UDP-N-acetylmuramoyl-tripeptide--D-alanyl-D-alanine ligase: acsn021_28580.
- UDP-N-acetylmuramoyl-L-alanyl-D-glutamyl-6-carboxy-L-lysyl-D-alanyl-D-alanine <=> Undecaprenyl-diphospho-N-acetylmuramoyl-L-alanyl-D-glutamyl-meso-2,6-diaminopimeloyl-D-alanyl-D-alanine. UDP-N-acetylmuramoyl-L-alanyl-D-glutamyl-6-carboxy-L-lysyl-D-alanyl-D-alanine + di-trans,poly-cis-Undecaprenyl phosphate <=> UMP + Undecaprenyl-diphospho-N-acetylmuramoyl-L-alanyl-D-glutamyl-meso-2,6-diaminopimeloyl-D-alanyl-D-alanine (R05630, EC 2.7.8.13). Catalysed by phospho-N-acetylmuramoyl-pentapeptide-transferase: mraY (acsn021_20810), mraY2 (acsn021_28390).
- Undecaprenyl-diphospho-N-acetylmuramoyl-L-alanyl-D-glutamyl-meso-2,6-diaminopimeloyl-D-alanyl-D-alanine <=> Undecaprenyl-diphospho-N-acetylmuramoyl-(N-acetylglucosamine)-L-alanyl-D-glutamyl-meso-2,6-diaminopimeloyl-D-alanyl-D-alanine. Undecaprenyl-diphospho-N-acetylmuramoyl-L-alanyl-D-glutamyl-meso-2,6-diaminopimeloyl-D-alanyl-D-alanine + UDP-N-acetyl-alpha-D-glucosamine <=> Undecaprenyl-diphospho-N-acetylmuramoyl-(N-acetylglucosamine)-L-alanyl-D-glutamyl-meso-2,6-diaminopimeloyl-D-alanyl-D-alanine + UDP (R05032, EC 2.4.1.227). Catalysed by UDP-N-acetylglucosamine--N-acetylmuramyl-(pentapeptide) pyrophosphoryl-undecaprenol N-acetylglucosamine transferase: murG (acsn021_00530).
- UDP-glucose <=> D-Glucose 1-phosphate. UDP-glucose + H2O <=> UMP + D-Glucose 1-phosphate (R00287, EC 3.6.1.9). Catalysed by nucleoside triphosphate diphosphatase: acsn021_02070.
- Sucrose <=> D-Glucose + D-Fructose. Sucrose + H2O <=> D-Fructose + D-Glucose (R00801, EC 3.2.1.10, 3.2.1.20). Catalysed by oligo-1,6-glucosidase: acsn021_13830; alpha-glucosidase: acsn021_02160, acsn021_04320, acsn021_24400.
- Cellobiose <=> D-Glucose. Cellobiose + H2O <=> 2 D-Glucose (R00306, EC 3.2.1.21). Catalysed by beta-glucosidase: acsn021_19280, bglX_1, acsn021_26330, acsn021_34360, bglX_2, acsn021_44370; beta-glucosidase: acsn021_16060.
- Cellobiose <=> D-Glucose 1-phosphate. Cellobiose + Orthophosphate <=> D-Glucose 1-phosphate + D-Glucose (R00952, EC 2.4.1.20). Catalysed by cellobiose phosphorylase: acsn021_14370, acsn021_34840, acsn021_40230.
- Cellulose <=> Cellodextrin. Cellulose + H2O <=> Cellulose + Cellodextrin (R11307, EC 3.2.1.4). Catalysed by endoglucanase: acsn021_13360, acsn021_16070, acsn021_17520, acsn021_17750, egl2 (acsn021_19660), acsn021_40780.
- Cellodextrin <=> Cellobiose. Cellodextrin + (n-2) H2O <=> (n-2) D-Glucose + Cellobiose (R02887, EC 3.2.1.21). Catalysed by beta-glucosidase: acsn021_19280, bglX_1, acsn021_26330, acsn021_34360, bglX_2, acsn021_44370; beta-glucosidase: acsn021_16060.
- Cellodextrin <=> Cellobiose (R11308, EC 3.2.1.4). Catalysed by endoglucanase: acsn021_13360, acsn021_16070, acsn021_17520, acsn021_17750, egl2, acsn021_40780.
- beta-D-Glucoside <=> D-Glucose. beta-D-Glucoside + H2O <=> D-Glucose + ROH (R03527, EC 3.2.1.21). Catalysed by beta-glucosidase: acsn021_19280, bglX_1, acsn021_26330, acsn021_34360, bglX_2, acsn021_44370; beta-glucosidase: acsn021_16060.
- D-Glucuronolactone <=> D-Glucarate. D-Glucuronolactone + NAD+ + 2 H2O <=> D-Glucarate + NADH + H+ (R02957, EC 1.2.1.3). Catalysed by aldehyde dehydrogenase (NAD+): acsn021_37840.
- L-Xylulose <=> L-Xylulose 1-phosphate. ATP + L-Xylulose <=> ADP + L-Xylulose 1-phosphate (R01902, EC 2.7.1.5). Catalysed by rhamnulokinase: rhaB (acsn021_21650), acsn021_29430.
- L-Xylulose 1-phosphate <=> Glycolaldehyde. L-Xylulose 1-phosphate <=> Glycerone phosphate + Glycolaldehyde (R01785, EC 4.1.2.19). Catalysed by rhamnulose-1-phosphate aldolase: rhaD (acsn021_21610).
- L-Arabinose <=> L-Ribulose (R01761, EC 5.3.1.4). Catalysed by L-arabinose isomerase: araA (acsn021_45080).
- O-Succinyl-L-homoserine <=> 2-Oxobutanoate. O-Succinyl-L-homoserine + H2O <=> 2-Oxobutanoate + Succinate + Ammonia (R00999, EC 2.5.1.48). Catalysed by cystathionine gamma-synthase: acsn021_33620.
- O-Succinyl-L-homoserine <=> L-Homocysteine. O-Succinyl-L-homoserine + Hydrogen sulfide <=> L-Homocysteine + Succinate (R01288, EC 2.5.1.48). Catalysed by cystathionine gamma-synthase: acsn021_33620.
- Indole-3-acetaldehyde <=> Indole-3-acetate. Indole-3-acetaldehyde + NAD+ + H2O <=> Indole-3-acetate + NADH + H+ (R02678, EC 1.2.1.3). Catalysed by aldehyde dehydrogenase (NAD+): acsn021_37840.
- (Indol-3-yl)acetamide <=> Indole-3-acetate. (Indol-3-yl)acetamide + H2O <=> Indole-3-acetate + Ammonia (R03096, EC 3.5.1.4). Catalysed by amidase: gatA.
- Formylanthranilate <=> Anthranilate. Formylanthranilate + H2O <=> Formate + Anthranilate (R00988, EC 3.5.1.9). Catalysed by arylformamidase: acsn021_43530.
- Nicotinate D-ribonucleotide <=> Nicotinate. Nicotinate D-ribonucleotide + Diphosphate + ADP + Orthophosphate <=> Nicotinate + 5-Phospho-alpha-D-ribose 1-diphosphate + ATP + H2O + H+ (R01724, EC 6.3.4.21). Catalysed by nicotinate phosphoribosyltransferase: acsn021_00770.
- Nicotinate <=> Nicotinamide. Nicotinamide + H2O <=> Nicotinate + Ammonia (R01268, EC 3.5.1.19). Catalysed by nicotinamidase/pyrazinamidase: acsn021_10360.
- Nicotinate D-ribonucleotide <=> Deamino-NAD+. Deamino-NAD+ + H2O <=> AMP + Nicotinate D-ribonucleotide (R03004, EC 3.6.1.22, 3.6.1.9). Catalysed by NAD+ diphosphatase: acsn021_14540; nucleoside triphosphate diphosphatase: acsn021_02070.
- Nicotinate D-ribonucleotide <=> Nicotinate D-ribonucleoside. Nicotinate D-ribonucleotide + H2O <=> Nicotinate D-ribonucleoside + Orthophosphate (R03346, EC 3.1.3.5). Catalysed by 5'-nucleotidase: acsn021_11280; 5'-nucleotidase / UDP-sugar diphosphatase: acsn021_34180.
- Nicotinate D-ribonucleoside <=> Nicotinate. Nicotinate D-ribonucleoside + Orthophosphate <=> Nicotinate + alpha-D-Ribose 1-phosphate + H+ (R02295, EC 2.4.2.1). Catalysed by purine-nucleoside phosphorylase: deoD.
- NAD+ <=> NADP+. ATP + NAD+ <=> ADP + NADP+ (R00104, EC 2.7.1.23). Catalysed by NAD+ kinase: nadK (acsn021_32760).
- NAD+ <=> Nicotinamide. NAD+ + Histone N6-acetyl-L-lysine + H2O <=> Nicotinamide + Histone-L-lysine + O-Acetyl-ADP-ribose + H+ (R10633, EC 2.3.1.286). Catalysed by NAD-dependent protein deacetylase/lipoamidase: sir2 (acsn021_20570).
- NAD+ <=> Nicotinamide. NAD+ + Protein N6-acetyl-L-lysine + H2O <=> Nicotinamide + Protein lysine + O-Acetyl-ADP-ribose + H+ (R10634, EC 2.3.1.286). Catalysed by NAD-dependent protein deacetylase/lipoamidase: sir2.
- dGDP <=> dGTP. dGTP + Pyruvate <=> dGDP + Phosphoenolpyruvate (R01858, EC 2.7.1.40). Catalysed by pyruvate kinase: pyk.
- dGDP <=> dGMP. ATP + dGMP <=> ADP + dGDP (R02090, EC 2.7.4.8). Catalysed by guanylate kinase: acsn021_44830.
- dCDP <=> dCMP. ATP + dCMP <=> ADP + dCDP (R01665, EC 2.7.4.25). Catalysed by CMP/dCMP kinase: acsn021_26840, acsn021_44140.
- 1,4-beta-D-Mannan <=> D-Mannose. 1,4-beta-D-Mannan + (n-1) H2O <=> n D-Mannose (R01332, EC 3.2.1.78). Catalysed by mannan endo-1,4-beta-mannosidase: acsn021_08550, acsn021_18570.
- L-Galactono-1,5-lactone <=> L-Galactonate. L-Galactono-1,5-lactone + H2O <=> L-Galactonate (R12155, EC 3.1.1.-). Catalysed by L-galactono-1,5-lactonase: acsn021_06770.
- L-Alanine <=> D-Alanine (R00401, EC 5.1.1.1). Catalysed by alanine racemase: alr (acsn021_31130).
- 4-Guanidinobutanamide <=> 4-Guanidinobutanoate. 4-Guanidinobutanamide + H2O <=> 4-Guanidinobutanoate + Ammonia (R03180, EC 3.5.1.4). Catalysed by amidase: gatA.
- Indole <=> L-Tryptophan. L-Serine + Indole <=> L-Tryptophan + H2O (R00674, EC 4.2.1.20). Catalysed by tryptophan synthase alpha chain: trpA; tryptophan synthase beta chain: trpB.
- 2-Dehydro-3-deoxy-D-gluconate <=> (4S)-4,6-Dihydroxy-2,5-dioxohexanoate. 2-Dehydro-3-deoxy-D-gluconate + NAD+ <=> (4S)-4,6-Dihydroxy-2,5-dioxohexanoate + NADH + H+ (R01542, EC 1.1.1.127). Catalysed by 2-dehydro-3-deoxy-D-gluconate 5-dehydrogenase: kduD (acsn021_08340).
- O-Phospho-L-serine <=> L-Cysteine. O-Phospho-L-serine + Hydrogen sulfide <=> L-Cysteine + Orthophosphate (R07274, EC 2.5.1.47). Catalysed by cysteine synthase: acsn021_34500, acsn021_42730.
- Tryptamine <=> Indole-3-acetaldehyde. Tryptamine + H2O + Oxygen <=> Indole-3-acetaldehyde + Ammonia + Hydrogen peroxide (R02173, EC 1.4.3.4). Catalysed by monoamine oxidase: acsn021_22020.
- Thymine <=> Thymidine. Thymidine + Orthophosphate <=> Thymine + 2-Deoxy-D-ribose 1-phosphate (R01570, EC 2.4.2.2). Catalysed by pyrimidine-nucleoside phosphorylase: pdp.
- dTTP <=> dTMP. dTTP + H2O <=> dTMP + Diphosphate (R11323, EC 3.6.1.9, 3.6.1.-). Catalysed by nucleoside triphosphate diphosphatase: acsn021_02070; nucleoside triphosphate pyrophosphatase: maf.
- Thymidine <=> dTMP. dTMP + H2O <=> Thymidine + Orthophosphate (R01569, EC 3.1.3.5, 3.1.3.89). Catalysed by 5'-nucleotidase: acsn021_11280; 5'-deoxynucleotidase: acsn021_04520; 5'-nucleotidase / UDP-sugar diphosphatase: acsn021_34180.
- Coenzyme F420 <=> Coenzyme F420-3. ATP + Coenzyme F420 + L-Glutamate <=> ADP + Coenzyme F420-3 + Orthophosphate (R09401, EC 6.3.2.32). Catalysed by gamma-F420-2:alpha-L-glutamate ligase: acsn021_27150.
- Biotin <=> Biotinyl-5'-AMP. ATP + Biotin <=> Diphosphate + Biotinyl-5'-AMP (R01074, EC 6.3.4.15). Catalysed by BirA family transcriptional regulator, biotin operon repressor / biotin---[acetyl-CoA-carboxylase] ligase: birA_1 (acsn021_18330), birA_2 (acsn021_40330).
- Biotinyl-5'-AMP <=> Holo-[carboxylase]. Biotinyl-5'-AMP + Apo-[carboxylase] <=> AMP + Holo-[carboxylase] (R05145, EC 6.3.4.15). Catalysed by BirA family transcriptional regulator, biotin operon repressor / biotin---[acetyl-CoA-carboxylase] ligase: birA_1, birA_2.
- Starch <=> Dextrin. Starch <=> Dextrin + Maltose (R02112, EC 3.2.1.1, 3.2.1.133). Catalysed by alpha-amylase: amyY (acsn021_00370); cyclomaltodextrinase / maltogenic alpha-amylase / neopullulanase: acsn021_24440.
- Starch <=> Cyclomaltodextrin (R11260, EC 2.4.1.19). Catalysed by cyclomaltodextrin glucanotransferase: amyA (acsn021_04330).
- Cyclomaltodextrin <=> Maltodextrin. Cyclomaltodextrin + H2O <=> Maltodextrin (R03122, EC 3.2.1.54). Catalysed by cyclomaltodextrinase / maltogenic alpha-amylase / neopullulanase: acsn021_24440.
- Maltodextrin <=> Maltose. Maltodextrin + H2O <=> Maltose (R11262, EC 3.2.1.1, 3.2.1.133). Catalysed by alpha-amylase: amyY; cyclomaltodextrinase / maltogenic alpha-amylase / neopullulanase: acsn021_24440.
- Maltose <=> D-Glucose. Maltose + H2O <=> 2 D-Glucose (R00028, EC 3.2.1.20). Catalysed by alpha-glucosidase: acsn021_02160, acsn021_04320, acsn021_24400.
- Maltose <=> D-Glucose. Amylose + n D-Glucose <=> n Maltose (R05196, EC 2.4.1.25). Catalysed by 4-alpha-glucanotransferase: malQ.
- Tetrahydrobiopterin <=> 7,8-Dihydrobiopterin. Tetrahydrobiopterin + NADP+ <=> 7,8-Dihydrobiopterin + NADPH + H+ (R11765, EC 1.5.1.3). Catalysed by dihydrofolate reductase: acsn021_34700.
- Naringenin <=> Naringenin 7-O-beta-D-glucoside. Naringenin 7-O-beta-D-glucoside + H2O <=> Naringenin + beta-D-Glucose (R13081, EC 3.2.1.21). Catalysed by beta-glucosidase: acsn021_19280, bglX_1, acsn021_26330, acsn021_34360, bglX_2, acsn021_44370; beta-glucosidase: acsn021_16060.
- Tyramine <=> 4-Hydroxyphenylacetaldehyde. Tyramine + H2O + Oxygen <=> 4-Hydroxyphenylacetaldehyde + Ammonia + Hydrogen peroxide (R02382, EC 1.4.3.4). Catalysed by monoamine oxidase: acsn021_22020.
- (S)-4-Hydroxymandelonitrile <=> Dhurrin. Dhurrin + H2O <=> (S)-4-Hydroxymandelonitrile + beta-D-Glucose (R10035, EC 3.2.1.21). Catalysed by beta-glucosidase: acsn021_19280, bglX_1, acsn021_26330, acsn021_34360, bglX_2, acsn021_44370; beta-glucosidase: acsn021_16060.
- N-Acylsphingosine <=> Glucosylceramide. Glucosylceramide + H2O <=> D-Glucose + N-Acylsphingosine (R01498, EC 3.2.1.45). Catalysed by glucosylceramidase: srfJ (acsn021_36530).
- Reduced FMN <=> FMN. Reduced FMN + NADP+ <=> FMN + NADPH + H+ (R05706, EC 1.5.1.39). Catalysed by FMN reductase [NAD(P)H]: acsn021_01520.
- L-Ribulose 5-phosphate <=> L-Ribulose. ATP + L-Ribulose <=> ADP + L-Ribulose 5-phosphate (R02439, EC 2.7.1.16). Catalysed by L-ribulokinase: araB.
- Molybdoenzyme molybdenum cofactor <=> Cytidylyl molybdenum cofactor. Molybdoenzyme molybdenum cofactor + CTP <=> Cytidylyl molybdenum cofactor + Diphosphate (R11582, EC 2.7.7.76). Catalysed by molybdenum cofactor cytidylyltransferase: acsn021_14150.
- Dopamine <=> 3,4-Dihydroxyphenylacetaldehyde. Dopamine + H2O + Oxygen <=> 3,4-Dihydroxyphenylacetaldehyde + Ammonia + Hydrogen peroxide (R04300, EC 1.4.3.4). Catalysed by monoamine oxidase: acsn021_22020.
- 3-Methoxytyramine <=> 3-Methoxy-4-hydroxyphenylacetaldehyde. 3-Methoxytyramine + H2O + Oxygen <=> 3-Methoxy-4-hydroxyphenylacetaldehyde + Hydrogen peroxide + Ammonia (R04890, EC 1.4.3.4). Catalysed by monoamine oxidase: acsn021_22020.
- dTDP-L-dihydrostreptose <=> O-(1->4)-alpha-L-Dihydrostreptosyl-streptidine 6-phosphate. dTDP-L-dihydrostreptose + Streptidine 6-phosphate <=> dTDP + O-(1->4)-alpha-L-Dihydrostreptosyl-streptidine 6-phosphate (R04222, EC 2.4.2.27). Catalysed by dTDP-dihydrostreptose-streptidine-6-phosphate dihydrostreptosyltransferase: acsn021_17350.
- Propanoate <=> Propanoyl phosphate. ATP + Propanoate <=> ADP + Propanoyl phosphate (R01353, EC 2.7.2.1). Catalysed by acetate kinase: acsn021_30220.
- D-Tagatose 6-phosphate <=> D-Tagatose 1,6-bisphosphate. D-Tagatose 6-phosphate + ATP <=> D-Tagatose 1,6-bisphosphate + ADP (R03236, EC 2.7.1.11). Catalysed by 6-phosphofructokinase 1: pfkA; ATP-dependent phosphofructokinase / diphosphate-dependent phosphofructokinase: pfp.
- D-Tagatose 6-phosphate <=> D-Tagatose 1,6-bisphosphate. CTP + D-Tagatose 6-phosphate <=> CDP + D-Tagatose 1,6-bisphosphate (R03237, EC 2.7.1.11). Catalysed by 6-phosphofructokinase 1: pfkA.
- D-Tagatose 6-phosphate <=> D-Tagatose 1,6-bisphosphate. UTP + D-Tagatose 6-phosphate <=> UDP + D-Tagatose 1,6-bisphosphate (R03238, EC 2.7.1.11). Catalysed by 6-phosphofructokinase 1: pfkA.
- D-Tagatose 6-phosphate <=> D-Tagatose 1,6-bisphosphate. ITP + D-Tagatose 6-phosphate <=> IDP + D-Tagatose 1,6-bisphosphate (R03239, EC 2.7.1.11). Catalysed by 6-phosphofructokinase 1: pfkA.
- Glycerone <=> Glycerol. Glycerol + NAD+ <=> Glycerone + NADH + H+ (R01034, EC 1.1.1.6). Catalysed by glycerol dehydrogenase: gldA_1 (acsn021_24330), gldA_2 (acsn021_42180).
- Agmatine <=> N-Carbamoylputrescine. Agmatine + H2O <=> N-Carbamoylputrescine + Ammonia (R01416, EC 3.5.3.12). Catalysed by agmatine deiminase: aguA (acsn021_20850).
- N-Carbamoylputrescine <=> Putrescine. N-Carbamoylputrescine + H2O <=> Putrescine + CO2 + Ammonia (R01152, EC 3.5.1.53). Catalysed by N-carbamoylputrescine amidase: aguB (acsn021_20860).
- 4-Aminobutyraldehyde <=> 4-Aminobutanoate. 4-Aminobutyraldehyde + NADP+ + H2O <=> 4-Aminobutanoate + NADPH + H+ (R01986, EC 1.2.1.3). Catalysed by aldehyde dehydrogenase (NAD+): acsn021_37840.
- 4-Aminobutyraldehyde <=> 4-Aminobutanoate. 4-Aminobutyraldehyde + NAD+ + H2O <=> 4-Aminobutanoate + NADH + H+ (R02549, EC 1.2.1.3). Catalysed by aldehyde dehydrogenase (NAD+): acsn021_37840.
- Putrescine <=> N-Acetylputrescine. Acetyl-CoA + Putrescine <=> CoA + N-Acetylputrescine (R01154, EC 2.3.1.57). Catalysed by diamine N-acetyltransferase: acsn021_02380, acsn021_07500, acsn021_11540.
- Carboxyspermidine <=> Spermidine. Carboxyspermidine <=> Spermidine + CO2 (R09081, EC 4.1.1.96). Catalysed by carboxynorspermidine decarboxylase: acsn021_24980.
- Agmatine <=> N1-[(S)-3-amino-3-carboxypropyl]agmatine. N1-[(S)-3-amino-3-carboxypropyl]agmatine + NADP+ + H2O <=> Agmatine + L-Aspartate 4-semialdehyde + NADPH + H+ (R13291, EC 1.5.1.55). Catalysed by carboxyaminopropylagmatine dehydrogenase: acsn021_24990.
- 5-Hydroxy-N-formylkynurenine <=> 5-Hydroxykynurenine. 5-Hydroxy-N-formylkynurenine + H2O <=> 5-Hydroxykynurenine + Formate (R04911, EC 3.5.1.9). Catalysed by arylformamidase: acsn021_43530.
- L-Noradrenaline <=> 3,4-Dihydroxymandelaldehyde. L-Noradrenaline + H2O + Oxygen <=> 3,4-Dihydroxymandelaldehyde + Ammonia + Hydrogen peroxide (R02532, EC 1.4.3.4). Catalysed by monoamine oxidase: acsn021_22020.
- 3,4-Dihydroxymandelaldehyde <=> L-Adrenaline. L-Adrenaline + H2O + Oxygen <=> 3,4-Dihydroxymandelaldehyde + Methylamine + Hydrogen peroxide (R02919, EC 1.4.3.4). Catalysed by monoamine oxidase: acsn021_22020.
- L-Metanephrine <=> 3-Methoxy-4-hydroxyphenylglycolaldehyde. L-Metanephrine + H2O + Oxygen <=> 3-Methoxy-4-hydroxyphenylglycolaldehyde + Hydrogen peroxide + Methylamine (R04894, EC 1.4.3.4). Catalysed by monoamine oxidase: acsn021_22020.
- 3,4-Dihydroxymandelaldehyde <=> 3,4-Dihydroxyphenylethyleneglycol. 3,4-Dihydroxyphenylethyleneglycol + NAD+ <=> 3,4-Dihydroxymandelaldehyde + NADH + H+ (R04880, EC 1.1.1.1). Catalysed by acetaldehyde dehydrogenase / alcohol dehydrogenase: acsn021_45140.
- L-Normetanephrine <=> 3-Methoxy-4-hydroxyphenylglycolaldehyde. L-Normetanephrine + H2O + Oxygen <=> 3-Methoxy-4-hydroxyphenylglycolaldehyde + Ammonia + Hydrogen peroxide (R04893, EC 1.4.3.4). Catalysed by monoamine oxidase: acsn021_22020.
- N-Methylhydantoin <=> N-Carbamoylsarcosine. ATP + N-Methylhydantoin + 2 H2O <=> ADP + Orthophosphate + N-Carbamoylsarcosine (R03187, EC 3.5.2.14). Catalysed by N-methylhydantoinase A: hyuA (acsn021_34630).
- 3'-Phosphoadenylyl sulfate <=> Adenylyl sulfate. 3'-Phosphoadenylyl sulfate + H2O <=> Adenylyl sulfate + Orthophosphate (R00508, EC 3.1.3.7). Catalysed by bifunctional oligoribonuclease and PAP phosphatase NrnA: acsn021_27520.
- Parapyruvate <=> Pyruvate. Parapyruvate <=> 2 Pyruvate (R00008, EC 4.1.3.17). Catalysed by 4-hydroxy-4-methyl-2-oxoglutarate aldolase: acsn021_08370.
- D-Galactose <=> D-Tagatose (R13545, EC 5.3.1.4). Catalysed by L-arabinose isomerase: araA.
- UDP-L-arabinose <=> UDP-L-arabinofuranose (R09009, EC 5.4.99.9). Catalysed by UDP-galactopyranose mutase: acsn021_30400.
- Arabinan <=> L-Arabinose. Arabinan + H2O <=> Arabinan + L-Arabinose (R01762, EC 3.2.1.55). Catalysed by alpha-L-arabinofuranosidase: abfA (acsn021_23120), abf2 (acsn021_43380); arabinoxylan arabinofuranohydrolase: xynD_1 (acsn021_15360), acsn021_15940, xynD_2 (acsn021_17740).
- Lactose <=> alpha-D-Glucose + D-Galactose. Lactose + H2O <=> alpha-D-Glucose + D-Galactose (R01678, EC 3.2.1.23). Catalysed by beta-galactosidase: acsn021_08240, acsn021_16050, acsn021_17960, acsn021_19070, acsn021_19260, acsn021_30990.
- Raffinose <=> Sucrose. Raffinose + H2O <=> D-Galactose + Sucrose (R01103, EC 3.2.1.22). Catalysed by alpha-galactosidase: acsn021_03160, acsn021_34280, acsn021_36290.
- Melibiose <=> D-Glucose. Melibiose + H2O <=> D-Galactose + D-Glucose (R01101, EC 3.2.1.22). Catalysed by alpha-galactosidase: acsn021_03160, acsn021_34280, acsn021_36290.
- D-Gal alpha 1->6D-Gal alpha 1->6D-Glucose <=> D-Galactose. D-Gal alpha 1->6D-Gal alpha 1->6D-Glucose + H2O <=> D-Galactose + Melibiose (R05549, EC 3.2.1.22). Catalysed by alpha-galactosidase: acsn021_03160, acsn021_34280, acsn021_36290.
- Raffinose <=> Stachyose. Stachyose + H2O <=> Raffinose + D-Galactose (R03634, EC 3.2.1.22). Catalysed by alpha-galactosidase: acsn021_03160, acsn021_34280, acsn021_36290.
- sn-Glycerol 3-phosphate <=> Glycerone phosphate. sn-Glycerol 3-phosphate + NAD+ <=> Glycerone phosphate + NADH + H+ (R00842, EC 1.1.1.94). Catalysed by glycerol-3-phosphate dehydrogenase (NAD(P)+): gpsA (acsn021_26430).
- sn-Glycerol 3-phosphate <=> Glycerone phosphate. sn-Glycerol 3-phosphate + NADP+ <=> Glycerone phosphate + NADPH + H+ (R00844, EC 1.1.1.94). Catalysed by glycerol-3-phosphate dehydrogenase (NAD(P)+): gpsA.
- sn-Glycerol 3-phosphate <=> Glycerol. ATP + Glycerol <=> ADP + sn-Glycerol 3-phosphate (R00847, EC 2.7.1.30). Catalysed by glycerol kinase: glpK_1 (acsn021_00580), glpK_2 (acsn021_35570).
